SRR9219977.asm1 (Gibbons-Lab/2021_microbiome_course_data): Reactions with no subsystem
Organism: an organism or community that the file does not name
47 reactions and 29 genes.

- NADH + Phenylacetaldehyde ⇌ NAD+ + Phenylethyl alcohol in the cytosol. Aryl alcohol dehydrogenase, encoded by k141_114_382.
- N6 Acetyl LL 2 6 diaminoheptanedioate + H2O + H+ → LL-2,6-Diaminoheptanedioate + Acetate in the cytosol. Acetyl diaminopimelate deacetylase, encoded by k141_253_20.
- O Acetyl L homoserine + L-Cysteine ⇌ Acetate + L-Cystathionine + H+ in the cytosol. Metb1 (rev), encoded by k141_114_40.
- 5-amino-1-(5-phospho-D-ribosyl)imidazole + S-Adenosyl-L-methionine → 4-Amino-2-methyl-5-phosphomethylpyrimidine + Carbon monoxide + 5'-Deoxyadenosine + Formate + H+ + L-Methionine in the cytosol. Phosphomethylpyrimidine synthase, encoded by k141_114_339.
- 4-Amino-2-methyl-5-phosphomethylpyrimidine + ATP → 2-Methyl-4-amino-5-hydroxymethylpyrimidine diphosphate + ADP + H+ in the cytosol. 4-amino-5-hydroxymethyl-2-methylpyrimidine 5-phosphotransferase (ATP), no gene assigned.
- 0.000223 10-Formyltetrahydrofolate + 0.513689 L-Alanine + 0.000223 S-Adenosyl-L-methionine + 0.295792 L-Arginine + 0.241055 L-Asparagine + 0.241055 L-Aspartate + 54.1248 ATP + 0.005205 Calcium + 0.005205 Chloride + 0.000576 CoA + 0.0001 Co2+ + 0.133508 CTP + 0.000709 Copper + 0.09158 L-Cysteine + 0.026166 DATP + 0.027017 DCTP + 0.027017 DGTP + 0.026166 DTTP + 0.000223 FAD + 0.006715 Fe2+ + 0.007808 Iron (Fe3+) + 0.26316 L-Glutamine + 0.26316 L-Glutamate + 0.612638 Glycine + 0.215096 GTP + 48.6015 H2O + 0.094738 L-Histidine + 0.290529 L-Isoleucine + 0.195193 Potassium + 0.450531 L-Leucine + 0.343161 L-Lysine + 0.153686 L-Methionine + 0.008675 Magnesium + 0.000223 5,10-Methylenetetrahydrofolate + 0.000691 Manganese + 0.0001 Menaquinol 8 + 0.001831 NAD+ + 0.000447 NADP+ + 0.185265 L-Phenylalanine + 0.221055 L-Proline + 0.000223 Pyridoxal 5'-phosphate + 0.000223 Riboflavin C17H20N4O6 + 0.215792 L-Serine + 0.004338 Sulfate + 0.000223 5,6,7,8-Tetrahydrofolate + 0.000223 Thiamine diphosphate + 0.253687 L-Threonine + 0.056843 L-Tryptophan + 0.137896 L-Tyrosine + 0.1 Undecaprenyl-diphospho-N-acetylmuramoyl-(N-acetylglucosamine)-L-ala-D-glu-meso-2,6-diaminopimeloyl-D-ala-D-ala + 0.144104 UTP + 0.423162 L-Valine + 0.000341 Zinc → 53.95 ADP + 53.95 H+ + 53.9457 Phosphate + 0.773903 Diphosphate in the cytosol. Biomass reaction, no gene assigned.
- 5-amino-1-(5-phospho-D-ribosyl)imidazole + ATP + CO2 + H2O → 5-Carboxyamino-1-(5-phospho-D-ribosyl)imidazole + ADP + 2 H+ + Phosphate in the cytosol. Phosphoribosylaminoimidazole carboxylase, encoded by k141_114_52.
- 5-Carboxyamino-1-(5-phospho-D-ribosyl)imidazole → 5-amino-1-(5-phospho-D-ribosyl)imidazole-4-carboxylate in the cytosol. Phosphoribosylaminoimidazole carboxymutase, encoded by k141_114_51.
- Ethanol + Pyrroloquinoline-quinone → Acetaldehyde + Reduced pyrroloquinoline-quinone in the periplasm. Alcohol dehydrogenase  forward rxn  ethanol   acetaldehyde, no gene assigned.
- Chorismate + Ammonia → Anthranilate + H2O + Pyruvate in the cytosol. Anthranilate synthase (NH3), encoded by k141_114_462 and k141_277_52.
- 2 H+ + Pyruvate + Thiamine diphosphate → 2-(alpha-Hydroxyethyl)thiamine diphosphate + CO2 in the cytosol. Pyruvate acetaldehydetransferase (decarboxylating), encoded by k141_448_277 and k141_448_278.
- 2-(alpha-Hydroxyethyl)thiamine diphosphate + 2-Oxobutanoate → (S)-2-Aceto-2-hydroxybutanoate + H+ + Thiamine diphosphate in the cytosol. 2-aceto-2-hydroxybutanoate synthase, encoded by k141_448_277 and k141_448_278.
- 2-(alpha-Hydroxyethyl)thiamine diphosphate ⇌ Acetaldehyde + Thiamine diphosphate in the cytosol. PDC, no gene assigned.
- 2-(alpha-Hydroxyethyl)thiamine diphosphate + Pyruvate → (S)-2-Acetolactate + H+ + Thiamine diphosphate in the cytosol. Acetolactate synthase, encoded by k141_448_277 and k141_448_278.
- L-Asparagine + H2O → L-Aspartate + H+ + Ammonia in the cytosol. L-asparaginase, encoded by k141_253_211.
- ATP + Ammonia + UTP → ADP + CTP + H+ + Phosphate in the cytosol. CTP synthase (NH3), encoded by k141_114_274.
- L-Cysteine + H+ + NADPH → L-Alanine + Hydrogen sulfide + NADP+ in the cytosol. Cysteine lyase (nadph), encoded by k141_114_279. MetaNetX MNXR97005.
- 2 5 Diamino 6 hydroxy 4 5 phosphoribosylamino pyrimidine + H2O → 5-Amino-6-(5'-phosphoribosylamino)uracil + Ammonia in the cytosol. Diaminohydroxyphosphoribosylaminopyrimidine deaminase, encoded by k141_448_67.
- N2-Formyl-N1-(5-phospho-D-ribosyl)glycinamide + 2 H+ + 5,6,7,8-Tetrahydrofolate → N1-(5-Phospho-D-ribosyl)glycinamide + H2O + 5,10-Methenyltetrahydrofolate in the cytosol. FGFT, encoded by k141_114_68.
- D-Galactose ⇌ Alpha D galactose in the cytosol. Aldose 1 epimerase, no gene assigned.
- Alpha D galactose + ATP → ADP + Alpha-D-Galactose 1-phosphate + H+ in the cytosol. Galactokinase, encoded by k141_255_57.
- ATP + L-Glutamate + Ammonia → ADP + L-Glutamine + Phosphate in the cytosol. Glutamine synthetase, encoded by k141_114_531.
- ATP + L-Glutamate + TRNA (Glu) → AMP + L-Glutamyl-tRNA(Glu) + Diphosphate in the cytosol. Glutamyl tRNA synthetase, encoded by k141_448_318.
- Glycine + H2O + O2 → Glyoxylate + Hydrogen peroxide + H+ + Ammonia in the cytosol. Glycine oxidase, encoded by k141_448_424.
- Glutaredoxin (oxidized) + 2 Reduced glutathione → Glutaredoxin (reduced) + Oxidized glutathione in the cytosol. Glutaredoxin reductase (EC 1.8.4.2), no gene assigned. MetaNetX MNXR100431.
- H+ + Bicarbonate ⇌ Carbonic acid in the cytosol. Carboxylic acid dissociation, spontaneous (no gene). MetaNetX MNXR138494.
- L-Histidinol + NAD+ → 2 H+ + L-Histidinal + NADH in the cytosol. Histidinol dehydrogenase, encoded by k141_253_161.
- H2O + L-Histidinal + NAD+ → H+ + L-Histidine + NADH in the cytosol. Histidinal dehydrogenase, encoded by k141_253_161.
- H2O + 4 Porphobilinogen → 4 H+ + Hydroxymethylbilane + 4 Ammonia in the cytosol. Hydroxymethylbilane synthase, no gene assigned.
- 2-C-methyl-D-erythritol 2,4-cyclodiphosphate + 2 Reduced ferredoxin + H+ → 2 Oxidized ferredoxin + 1-hydroxy-2-methyl-2-(E)-butenyl 4-diphosphate + H2O in the cytosol. 2C-methyl-D-erythritol 2,4 cyclodiphosphate dehydratase (FRDX), encoded by k141_253_196.
- Hydrogen peroxide + H+ + NADH → 2 H2O + NAD+ in the cytosol. NADH peroxidase (EC 1.11.1.1), encoded by k141_272_1 or (k141_272_1 and k141_272_2). Rhea 18509, 18510; KEGG R00090; MetaNetX MNXR101879.
- Farnesyl diphosphate + 4 Isopentenyl diphosphate → All-trans-Heptaprenyl diphosphate + 4 Diphosphate in the cytosol. Prenyl transferase, encoded by k141_253_50.
- Phosphate + Alpha,alpha'-Trehalose 6-phosphate → Beta D Glucose 1 phosphate + D-Glucose 6-phosphate in the cytosol. Trehalose-6-phosphate glycosidase, no gene assigned.
- L-Threonine → 2-Oxobutanoate + H+ + Ammonia in the cytosol. L-threonine deaminase, encoded by k141_318_4.
- C'-(3-Indolyl)-glycerol 3-phosphate → Glyceraldehyde 3-phosphate + Indole in the cytosol. Tryptophan synthase, encoded by k141_114_460 and k141_114_461.
- Indole + L-Serine ⇌ H2O + L-Tryptophan in the cytosol. Tryptophan synthase, encoded by k141_114_460 and k141_114_461.
- Indolepyruvate + L-Phenylalanine ⇌ Phenylpyruvate + L-Tryptophan in the cytosol. Aromatic amino acid aminotransferase phenylalanine, encoded by k141_272_13.
- 4-Methyl-2-oxopentanoate + L-Phenylalanine ⇌ L-Leucine + Phenylpyruvate in the cytosol. Aromatic amino acid aminotransferase phenylalanine, encoded by k141_272_13.
- 4-Methyl-2-oxopentanoate + L-Tryptophan ⇌ Indolepyruvate + L-Leucine in the cytosol. Aromatic amino acid aminotransferase tryptophan, encoded by k141_272_13.
- (S)-3-Methyl-2-oxopentanoate + L-Tryptophan ⇌ L-Isoleucine + Indolepyruvate in the cytosol. Aromatic amino acid aminotransferase tryptophan, encoded by k141_272_13.
- (S)-3-Methyl-2-oxopentanoate + L-Phenylalanine ⇌ L-Isoleucine + Phenylpyruvate in the cytosol. Aromatic amino acid aminotransferase phenylalanine, encoded by k141_272_13.
- (S)-3-Methyl-2-oxopentanoate + L-Tyrosine ⇌ 3-(4-Hydroxyphenyl)pyruvate + L-Isoleucine in the cytosol. Aromatic amino acid aminotransferase tyrosine, encoded by k141_272_13.
- 4-Methyl-2-oxopentanoate + L-Tyrosine ⇌ 3-(4-Hydroxyphenyl)pyruvate + L-Leucine in the cytosol. Aromatic amino acid aminotransferase tyrosine, encoded by k141_272_13.
- Phenylpyruvate + L-Tyrosine ⇌ 3-(4-Hydroxyphenyl)pyruvate + L-Phenylalanine in the cytosol. Aromatic amino acid aminotransferase tyrosine, encoded by k141_272_13.
- Indolepyruvate + L-Tyrosine ⇌ 3-(4-Hydroxyphenyl)pyruvate + L-Tryptophan in the cytosol. Aromatic amino acid aminotransferase tyrosine, encoded by k141_272_13.
- O2 + L-Phenylalanine → CO2 + H2O + 2 Phenylacetamide in the cytosol. L-phenylalanine oxidoreductase (decarboxylating), no gene assigned.
- H2O + 2 Phenylacetamide → H+ + Ammonia + Phenylacetic acid in the cytosol. Amidase, encoded by k141_324_52.

Genes: k141_114_382, k141_448_277, k141_448_278, k141_253_20, k141_114_339, k141_114_52, k141_114_51, k141_324_52, k141_114_462, k141_277_52, k141_253_211, k141_114_274, k141_114_279, k141_448_67, k141_114_68, k141_255_57, k141_114_531, k141_448_318, k141_448_424, k141_253_161, k141_253_196, k141_114_40, k141_272_1, k141_272_2, k141_253_50, k141_318_4, k141_114_460, k141_114_461, k141_272_13